# Nucleotide metabolism - Acinetobacter suaedae
KEGG pathway asue01232
Organism: Acinetobacter suaedae (Prokaryotes > Bacteria > other Gammaproteobacteria > Acinetobacter)
The steps and any description are KEGG's general ones. This genome's genes are matched to them by orthology.
Only part of this genome's gene assignments is listed here.
Class: Pathway map

Adenine ribonucleotide degradation, AMP => Urate (module M00958, partly present)
(1) AMP => IMP. Reaction R00181.
(2) IMP => Inosine. IMP + H2O <=> Inosine + Orthophosphate (R01126, EC 3.1.3.5). Catalysed by 5'/3'-nucleotidase: surE (F2A31_05695).
(3) From the substrate of step 1: AMP => Adenosine. AMP + H2O <=> Adenosine + Orthophosphate (R00183, EC 3.1.3.5). Catalysed by 5'/3'-nucleotidase: surE.
(4) Adenosine => Inosine. Adenosine + H2O <=> Inosine + Ammonia (R01560, EC 3.5.4.4). Catalysed by purine-nucleoside/S-methyl-5'-thioadenosine phosphorylase / adenosine deaminase: pgeF (F2A31_11515).
(5) Inosine <=> Hypoxanthine. Inosine + Orthophosphate <=> Hypoxanthine + alpha-D-Ribose 1-phosphate (R01863, EC 2.4.2.1). Catalysed by purine-nucleoside/S-methyl-5'-thioadenosine phosphorylase / adenosine deaminase: pgeF.
(6) Hypoxanthine => Xanthine. Reaction R01768 or R01769.
(7) Xanthine => Urate. Reaction R02103 or R02107.

Guanine ribonucleotide degradation, GMP => Urate (module M00959, partly present)
(1) GMP => Guanosine. GMP + H2O <=> Guanosine + Orthophosphate (R01227, EC 3.1.3.5). Catalysed by 5'/3'-nucleotidase: surE.
(2) Guanosine <=> Guanine. Guanosine + Orthophosphate <=> Guanine + alpha-D-Ribose 1-phosphate (R02147, EC 2.4.2.1). Catalysed by purine-nucleoside/S-methyl-5'-thioadenosine phosphorylase / adenosine deaminase: pgeF.
(3) Guanine => Xanthine. Guanine + H2O <=> Xanthine + Ammonia (R01676, EC 3.5.4.3). Catalysed by guanine deaminase: guaD (F2A31_15710).
(4) Xanthine => Urate. Reaction R02103 or R02107.

Further reactions
N6-(1,2-Dicarboxyethyl)-AMP => AMP. N6-(1,2-Dicarboxyethyl)-AMP <=> Fumarate + AMP (R01083, EC 4.3.2.2). Catalysed by adenylosuccinate lyase: purB (F2A31_05645).
IMP => Xanthosine 5'-phosphate. IMP + NAD+ + H2O <=> Xanthosine 5'-phosphate + NADH + H+ (R01130, EC 1.1.1.205). Catalysed by IMP dehydrogenase: guaB (F2A31_00740).
UMP <=> UDP. ATP + UMP <=> ADP + UDP (R00158, EC 2.7.4.22). Catalysed by uridylate kinase: pyrH (F2A31_08475).
Hypoxanthine => IMP. IMP + Diphosphate <=> Hypoxanthine + 5-Phospho-alpha-D-ribose 1-diphosphate (R01132, EC 2.4.2.8). Catalysed by hypoxanthine phosphoribosyltransferase: hpt (F2A31_15715).
dGMP => Deoxyguanosine. dGMP + H2O <=> Deoxyguanosine + Orthophosphate (R01968, EC 3.1.3.5). Catalysed by 5'/3'-nucleotidase: surE.
Guanine => GMP. GMP + Diphosphate <=> Guanine + 5-Phospho-alpha-D-ribose 1-diphosphate (R01229, EC 2.4.2.8). Catalysed by hypoxanthine phosphoribosyltransferase: hpt.
Uracil => UMP. UMP + Diphosphate <=> Uracil + 5-Phospho-alpha-D-ribose 1-diphosphate (R00966, EC 2.4.2.9). Catalysed by uracil phosphoribosyltransferase: F2A31_12020.
UMP => Uridine. UMP + H2O <=> Uridine + Orthophosphate (R00963, EC 3.1.3.5). Catalysed by 5'/3'-nucleotidase: surE.
CMP => Cytidine. CMP + H2O <=> Cytidine + Orthophosphate (R00511, EC 3.1.3.5). Catalysed by 5'/3'-nucleotidase: surE.
CMP <=> CDP. ATP + CMP <=> ADP + CDP (R00512, EC 2.7.4.25). Catalysed by CMP/dCMP kinase: F2A31_07195.
dUMP => Deoxyuridine. dUMP + H2O <=> Deoxyuridine + Orthophosphate (R02102, EC 3.1.3.5). Catalysed by 5'/3'-nucleotidase: surE.
dCMP => Deoxycytidine. dCMP + H2O <=> Deoxycytidine + Orthophosphate (R01664, EC 3.1.3.5). Catalysed by 5'/3'-nucleotidase: surE.
dCMP <=> dCDP. ATP + dCMP <=> ADP + dCDP (R01665, EC 2.7.4.25). Catalysed by CMP/dCMP kinase: F2A31_07195.
dTMP => Thymidine. dTMP + H2O <=> Thymidine + Orthophosphate (R01569, EC 3.1.3.5). Catalysed by 5'/3'-nucleotidase: surE.
dTTP => dTMP. dTTP + H2O <=> dTMP + Diphosphate (R11323, EC 3.6.1.9). Catalysed by nucleoside triphosphate diphosphatase: mazG (F2A31_12710).
Adenosine <=> Adenine. Adenosine + Orthophosphate <=> Adenine + alpha-D-Ribose 1-phosphate (R01561, EC 2.4.2.1). Catalysed by purine-nucleoside/S-methyl-5'-thioadenosine phosphorylase / adenosine deaminase: pgeF.
Xanthine => Xanthosine 5'-phosphate. Xanthosine 5'-phosphate + Diphosphate <=> Xanthine + 5-Phospho-alpha-D-ribose 1-diphosphate (R02142, EC 2.4.2.8). Catalysed by hypoxanthine phosphoribosyltransferase: hpt.
Xanthosine 5'-phosphate => Xanthosine. Xanthosine 5'-phosphate + H2O <=> Xanthosine + Orthophosphate (R02719, EC 3.1.3.5). Catalysed by 5'/3'-nucleotidase: surE.
ATP => AMP. ATP + H2O <=> AMP + Diphosphate (R00087, EC 3.6.1.9). Catalysed by nucleoside triphosphate diphosphatase: mazG.
GTP => GMP. GTP + H2O <=> GMP + Diphosphate (R00426, EC 3.6.1.9). Catalysed by nucleoside triphosphate diphosphatase: mazG.
UTP => UMP. UTP + H2O <=> UMP + Diphosphate (R00662, EC 3.6.1.9). Catalysed by nucleoside triphosphate diphosphatase: mazG.
CTP => CMP. CTP + H2O <=> CMP + Diphosphate (R00515, EC 3.6.1.9). Catalysed by nucleoside triphosphate diphosphatase: mazG.
XTP => Xanthosine 5'-phosphate. XTP + H2O <=> Xanthosine 5'-phosphate + Diphosphate (R02720, EC 3.6.1.66). Catalysed by XTP/dITP diphosphohydrolase: rdgB (F2A31_02275).
dITP => 2'-Deoxyinosine 5'-phosphate. dITP + H2O <=> 2'-Deoxyinosine 5'-phosphate + Diphosphate (R03531, EC 3.6.1.66). Catalysed by XTP/dITP diphosphohydrolase: rdgB.
2'-Deoxyinosine 5'-phosphate => Deoxyinosine. 2'-Deoxyinosine 5'-phosphate + H2O <=> Deoxyinosine + Orthophosphate (R12958, EC 3.1.3.5). Catalysed by 5'/3'-nucleotidase: surE.
dAMP => Deoxyadenosine. dAMP + H2O <=> Deoxyadenosine + Orthophosphate (R02088, EC 3.1.3.5). Catalysed by 5'/3'-nucleotidase: surE.

Modules complete in this genome
Adenine ribonucleotide biosynthesis, IMP => ADP,ATP (M00049)
